CEN.PK113-7D (cdanielmachado/yeast_36_strains): Thiamine metabolism
Organism: Saccharomyces cerevisiae S288C
9 reactions and 2 genes.
The model file names no subsystems; reactions are grouped by the subsystem or pathway that their identifiers have in BiGG, VMH, KEGG or MetaCyc, so a group may be only a fragment of its pathway.

1. 4 amino 5 hydroxymethyl 2 methylpyrimidine synthetase (AHMMPS)
   5-amino-1-(5-phospho-D-ribosyl)imidazole + 2 H+ → 4-Amino-5-hydroxymethyl-2-methylpyrimidine + Glycolaldehyde + Phosphate  (cytosol)

2. Thiamin diphosphatase  extracellular (THMDPe), EC 3.1.3.2
   2 H2O + Thiamine diphosphate → H+ + 2 Phosphate + Thiamin  (extracellular space)
   Genes: PHO3 [YBR092C]

3. Thiamin phosphatase (THMP), EC 3.1.3.2
   H2O + Thiamin monophosphate → Phosphate + Thiamin  (cytosol)

4. Thiamine diphosphokinase (TMDPK), EC 2.7.6.2
   ATP + Thiamin → AMP + H+ + Thiamine diphosphate  (cytosol)
   Genes: THI80 [YOR143C]

5. Thiamine diphosphate kinase (TMDPPK), EC 2.7.4.15, 2.7.6.2
   ATP + Thiamine diphosphate → ADP + Thiamin triphosphate  (cytosol)
   Genes: THI80 [YOR143C]

6. Thiaminase (TMN), EC 3.5.99.2
   H2O + Thiamin → 4-Amino-5-hydroxymethyl-2-methylpyrimidine + 4-Methyl-5-(2-hydroxyethyl)-thiazole + H+  (cytosol)

7. Thiamin phosphatase  extracellular (THMPe), EC 3.1.3.2
   H2O + Thiamin monophosphate → Phosphate + Thiamin  (extracellular space)
   Genes: PHO3 [YBR092C]

8. Thiazole phosphate synthesis  xylulose 5 phosphate   yeast specific (THZPSN1_SC)
   O Acetyl L homoserine + L-Cysteine + Glycine + H+ + D-Xylulose 5-phosphate → 4-Aminobutanoate + 4-Methyl-5-(2-phosphoethyl)-thiazole + Acetate + CO2 + 3 H2O + Ammonium + Pyruvate  (cytosol)

9. Thiazole phosphate synthesis  ribose 5 phosphate   yeast specifc (THZPSN2_SC)
   O Acetyl L homoserine + L-Cysteine + Glycine + H+ + Alpha-D-Ribose 5-phosphate → 4-Aminobutanoate + 4-Methyl-5-(2-phosphoethyl)-thiazole + Acetate + CO2 + 3 H2O + Ammonium + Pyruvate  (cytosol)

Genes: PHO3, THI80